KBase model GCF_000236685.1, a genome-scale metabolic model of Sphaerochaeta pleomorpha str. Grapes: subsystems with one or two reactions
The model file names no subsystems; reactions are grouped by the subsystem or pathway that their identifiers have in BiGG, VMH, KEGG or MetaCyc, so a group may be only a fragment of its pathway.

Biosynthesis of siderophore group nonribosomal peptides
1. Isochorismate pyruvate-hydrolase (rxn02177_c0), EC 3.3.2.1
   H2O + Isochorismate => Pyruvate + 2,3-Dihydroxy-2,3-dihydrobenzoate  (cytosol)
   Genes: SPIGRAPES_RS06420
2. isochorismate pyruvate-lyase (salicylate-forming) (rxn04454_c0), EC 4.2.99.21
   Isochorismate => Pyruvate + SALC  (cytosol)
   Genes: SPIGRAPES_RS06130

(aminomethyl)phosphonate degradation
1. diphosphate phosphohydrolase (rxn00001_c0), EC 3.6.1.1
   H2O + PPi => 2 Phosphate + H+  (cytosol)
   Genes: SPIGRAPES_RS13655

Tyrosine metabolism
1. rxn02885 (rxn02885_c0), EC 5.3.2.M1, 5.3.3.-
   2-Hydroxyhepta-2,4-dienedioate => 2-Oxohept-3-enedioate  (cytosol)
   Genes: SPIGRAPES_RS08805
2. rxn01203 (rxn01203_c0), EC 4.1.2.-
   2,4-Dihydroxyhept-2-enedioate => Pyruvate + 4-Oxobutanoate  (cytosol)
   Genes: SPIGRAPES_RS13205

Cysteine Metabolism
1. O3-acetyl-L-serine:thiosulfate 2-amino-2-carboxyethyltransferase (reducing, L-cysteine-forming) (rxn05733_c0), EC 2.5.1.47, 2.5.1.49
   H2S2O3 + O-Acetyl-L-serine + trdrd => Acetate + H+ + Sulfite + L-Cysteine + trdox  (cytosol)
   Genes: SPIGRAPES_RS16255 and SPIGRAPES_RS15635

Taurine and hypotaurine metabolism
1. ATP:acetate phosphotransferase (rxn00225_c0), EC 2.7.2.1, 2.7.2.15
   ATP + Acetate <=> ADP + Acetylphosphate  (cytosol)
   Genes: SPIGRAPES_RS00525
2. acetyl-CoA:phosphate acetyltransferase (rxn00173_c0), EC 2.3.1.8
   Phosphate + Acetyl-CoA <=> CoA + Acetylphosphate  (cytosol)
   Genes: SPIGRAPES_RS14750

Purine and Pyrimidine Biosynthesis
1. dihydroorotic acid (menaquinone-8) (rxn08336_c0), EC 1.3.3.1
   S-Dihydroorotate + Menaquinone 8 => Orotate + Menaquinol 8  (cytosol)
   Genes: SPIGRAPES_RS14685 or SPIGRAPES_RS00635

Phenylalanine metabolism
1. acetaldehyde:NAD+ oxidoreductase (CoA-acetylating) (rxn00171_c0), EC 1.2.1.10
   NAD + CoA + Acetaldehyde <=> NADH + Acetyl-CoA + H+  (cytosol)
   Genes: SPIGRAPES_RS07305 and SPIGRAPES_RS05095
2. L-Phenylalanine:2-oxoglutarate aminotransferase (rxn00493_c0), EC 2.6.1.1, 2.6.1.5, 2.6.1.57
   2-Oxoglutarate + L-Phenylalanine <=> L-Glutamate + Phenylpyruvate  (cytosol)
   Genes: SPIGRAPES_RS06465

poly(ribitol phosphate) wall teichoic acid biosynthesis I (B. subtilis)
1. UDP-N-acetyl-D-mannosamine:N-acetyl-beta-D-glucosaminyldiphosphoundecaprenol beta-1,4-N-acetylmannosaminyltransferase (rxn03852_c0), EC 2.4.1.187
   UDP-N-acetyl-D-mannosamine + Undecaprenyl diphospho N-acetyl-glucosamine <=> UDP + N-Acetyl-beta-D-mannosaminyl-1,4-N-acetyl-D- glucosaminyldiphosphoundecaprenol  (cytosol)
   Genes: SPIGRAPES_RS11250

Teichoic acid biosynthesis
1. trans-hexaprenyltranstransferase (rxn03891_c0), EC 2.5.1.-, 2.5.1.30
   Isopentenyldiphosphate + all-trans-Hexaprenyl diphosphate => PPi + H+ + all-trans-Heptaprenyl diphosphate  (cytosol)
   Genes: SPIGRAPES_RS04070

Carbon fixation in photosynthetic organisms
1. Sedoheptulose 1,7-bisphosphate D-glyceraldehyde-3-phosphate-lyase (rxn01334_c0), EC 4.1.2.-, 4.1.2.13
   Sedoheptulose 1,7-bisphosphate <=> Glycerone-phosphate + D-Erythrose4-phosphate  (cytosol)
   Genes: SPIGRAPES_RS15310 or SPIGRAPES_RS11290
2. D-Fructose 6-phosphate:D-glyceraldehyde-3-phosphate glycolaldehyde transferase (rxn00785_c0), EC 2.2.1.1
   D-fructose-6-phosphate + Glyceraldehyde3-phosphate <=> D-Xylulose5-phosphate + D-Erythrose4-phosphate  (cytosol)
   Genes: SPIGRAPES_RS12130 or (SPIGRAPES_RS12590 and SPIGRAPES_RS10120 and SPIGRAPES_RS10035 and SPIGRAPES_RS07245) or (SPIGRAPES_RS07250 and SPIGRAPES_RS12595 and SPIGRAPES_RS10115 and SPIGRAPES_RS10030)

Peptidoglycan Metabolism
1. Undecaprenyl-diphospho-N-acetylmuramoyl-(N-acetylglucosamine)- (rxn03406_c0), EC 6.3.1.2
   ATP + NH3 + Undecaprenyl-diphospho-N-acetylmuramoyl-(N-acetylglucosamine)-L-alanyl-D-glutamyl-L-lysyl-D-alanyl-D-alanine => ADP + Phosphate + H+ + Undecaprenyl-diphospho-N-acetylmuramoyl-(N-acetylglucosamine)-L-alanyl-D-glutaminyl-L-lysyl-D-alanyl-D-alanine  (cytosol)
   Genes: SPIGRAPES_RS09010

Naphthalene degradation
1. rxn04712 (rxn04712_c0), EC 4.1.99.-
   Fumarate + 2-Methylnaphthalene => Naphthyl-2-methyl-succinic acid  (cytosol)
   Genes: SPIGRAPES_RS06130

Lipoic acid metabolism
1. ATP:lipoate adenylyltransferase (rxn07584_c0), EC 2.7.7.63
   ATP + Lipoate <=> PPi + Lipoyl-AMP  (cytosol)
   Genes: SPIGRAPES_RS06150

superpathway of chorismate metabolism
1. GTP 7,8-8,9-dihydrolase (rxn00299_c0), EC 3.5.4.16
   H2O + GTP => Formate + H+ + 7,8-Dihydroneopterin 3'-triphosphate  (cytosol)
   Genes: SPIGRAPES_RS04905
2. 1,4-dihydroxy-2-naphthoate octaprenyltransferase (rxn08333_c0), EC 2.5.1.74
   1-4-Dihydroxy-2-naphthoate + Farnesylfarnesylgeraniol => CO2 + PPi + 2-Demethylmenaquinol 8  (cytosol)

choline-O-sulfate degradation
1. Choline sulfate sulfohydrolase (rxn00756_c0), EC 3.1.6.6
   H2O + Choline sulfate => Sulfate + H+ + Choline  (cytosol)
   Genes: SPIGRAPES_RS07450 and SPIGRAPES_RS02540 and SPIGRAPES_RS02535

Lysine degradation
1. 6-Amino-2-oxohexanoate cyclation (rxn02916_c0)
   2-Oxo-6-aminocaproate => H2O + H+ + delta1-Piperideine-2-carboxylate  (cytosol)
2. L-Lysine 2,3-aminomutase (rxn00321_c0), EC 5.4.3.2
   L-Lysine <=> L-beta-Lysine  (cytosol)
   Genes: SPIGRAPES_RS05900 and SPIGRAPES_RS00480 and SPIGRAPES_RS08710 and SPIGRAPES_RS04565

Methane metabolism
1. D-fructose-1,6-bisphosphate D-glyceraldehyde-3-phosphate-lyase (glycerone-phosphate-forming) (rxn00786_c0), EC 4.1.2.13
   D-fructose-1,6-bisphosphate <=> Glycerone-phosphate + Glyceraldehyde3-phosphate  (cytosol)
   Genes: SPIGRAPES_RS15310 or SPIGRAPES_RS11290

Citric Acid Cycle
1. fumarate reductase (rxn08527_c0), EC 1.3.99.1
   Fumarate + Menaquinol 8 <=> Succinate + Menaquinone 8  (cytosol)
   Genes: SPIGRAPES_RS15885 or SPIGRAPES_RS15885
2. fumarate reductase (rxn08528_c0), EC 1.3.99.1
   Fumarate + 2-Demethylmenaquinol 8 <=> Succinate + 2-Demethylmenaquinone 8  (cytosol)
   Genes: SPIGRAPES_RS15885 or SPIGRAPES_RS15885

rubber biosynthesis
1. Farnesyl diphosphate:Isopentenyl diphosphate farnesyl cistransferase (rxn03843_c0), EC 2.5.1.-
   Isopentenyldiphosphate + Farnesyldiphosphate => PPi + H+ + trans,trans,cis-Geranylgeranyl diphosphate  (cytosol)
   Genes: SPIGRAPES_RS03200

glycerol degradation V
1. Phosphoenolpyruvate:glycerone phosphotransferase (rxn00745_c0), EC 2.7.1.121
   Phosphoenolpyruvate + Glycerone <=> Pyruvate + Glycerone-phosphate  (cytosol)
   Genes: SPIGRAPES_RS00880 or SPIGRAPES_RS00885

heterolactic fermentation
1. rxn11040 (rxn11040_c0), EC 1.1.1.343, 1.1.1.44
   NAD + 6-Phospho-D-gluconate <=> NADH + CO2 + D-Ribulose5-phosphate  (cytosol)
   Genes: SPIGRAPES_RS07150

superpathway of methylglyoxal degradation
1. D-lactate dehydrogenase (rxn08783_c0), EC 1.1.-.-, 1.1.2.4, 1.1.5.-
   D-Lactate + Ubiquinone-8 => Pyruvate + Ubiquinol-8  (cytosol)
   Genes: SPIGRAPES_RS06015 and SPIGRAPES_RS11430

aerobic respiration I (cytochrome c)
1. dihydronicotinamide adenine dinucleotide-coenzyme Q reductase (rxn08975_c0), EC 1.6.5.2, 1.6.5.3, 1.6.5.9
   NADH + H+ + Ubiquinone-8 => NAD + Ubiquinol-8  (cytosol)
   Genes: SPIGRAPES_RS04065 and SPIGRAPES_RS08470 and SPIGRAPES_RS06425
2. fumarate reductase complex (i.e. FRD, involved in anaerobic respiration, repressed in aerobic respiration) (rxn09272_c0), EC 1.3.5.1, 1.3.99.1
   Succinate + Ubiquinone-8 <=> Fumarate + Ubiquinol-8  (cytosol)
   Genes: SPIGRAPES_RS15885 or SPIGRAPES_RS15885

acetoin degradation
1. acetyl-CoA:acetoin O-acetyltransferase (rxn09953_c0), EC 2.3.1.190
   NAD + CoA + ACTN <=> NADH + Acetyl-CoA + H+ + Acetaldehyde  (cytosol)
   Genes: SPIGRAPES_RS12900 and SPIGRAPES_RS12910

ophiobolin F biosynthesis
1. geranylgeranyl-diphosphate:isopentenyl-diphosphate transtransferase (rxn05287_c0), EC 2.5.1.81
   Isopentenyldiphosphate + Geranylgeranyl diphosphate => PPi + H+ + pendp  (cytosol)
   Genes: SPIGRAPES_RS04070

Quinone Biosynthesis
1. PPTT (rxn03892_c0), EC 2.5.1.-, 2.5.1.33
   Isopentenyldiphosphate + pendp => PPi + H+ + all-trans-Hexaprenyl diphosphate  (cytosol)
   Genes: SPIGRAPES_RS04070

Selenocompound metabolism
1. ATP:selenide, water phosphotransferase (rxn02569_c0), EC 2.7.9.3
   H2O + ATP + Selenide <=> Phosphate + AMP + 2 H+ + Selenophosphate  (cytosol)
   Genes: SPIGRAPES_RS00435

long-chain fatty acid activation
1. acyl-coenzyme A ligase (rxn09449_c0), EC 6.2.1.3
   ATP + CoA + ocdca => PPi + AMP + H+ + strcoa  (cytosol)
   Genes: SPIGRAPES_RS14985 and SPIGRAPES_RS05760 and SPIGRAPES_RS16130 and SPIGRAPES_RS16205 and SPIGRAPES_RS16220
2. acyl-coenzyme A ligase (rxn05736_c0), EC 6.2.1.3
   ATP + CoA + Myristic acid => PPi + AMP + H+ + Myristoyl-CoA  (cytosol)
   Genes: SPIGRAPES_RS14985 and SPIGRAPES_RS05760 and SPIGRAPES_RS16130 and SPIGRAPES_RS16205 and SPIGRAPES_RS16220

Central Metabolism
1. 2-oxoglutarate synthase (rev) (rxn05939_c0), EC 1.2.7.3
   CO2 + H+ + Succinyl-CoA + Reducedferredoxin <=> CoA + 2-Oxoglutarate + Oxidizedferredoxin  (cytosol)
   Genes: SPIGRAPES_RS15965 or SPIGRAPES_RS15970

Carbon fixation pathways in prokaryotes
1. Succinate:(acceptor) oxidoreductase (rxn00288_c0), EC 1.3.99.1
   Fumarate + FADH2 => FAD + Succinate + H+  (cytosol)
   Genes: SPIGRAPES_RS15885

Channel-type facilitator
1. potassium transport out via proton antiport (rxn05596_c0), EC 2.A.37.-.-
   H+ [extracellular space] + K+ [cytosol] <=> H+ [cytosol] + K+ [extracellular space]
   Genes: SPIGRAPES_RS11075 or SPIGRAPES_RS13100 or (SPIGRAPES_RS11080 and SPIGRAPES_RS13105)

Inositol Metabolism
1. rxn03931 (rxn03931_c0), EC 3.7.1.-
   H2O + DKDI => H+ + DKH  (cytosol)
   Genes: SPIGRAPES_RS15595

Nucleotide Metabolism
1. adenylate kinase (Inorganic triphosphate) (rxn10052_c0)
   AMP + Triphosphate <=> ADP + PPi  (cytosol)
   Genes: SPIGRAPES_RS01550

Aminobenzoate degradation
1. 4-Nitrophenyl phosphate phosphohydrolase (rxn02166_c0), EC 3.1.3.1, 3.1.3.2, 3.1.3.41
   H2O + 4-Nitrophenyl phosphate => Phosphate + PNP  (cytosol)
   Genes: SPIGRAPES_RS09760 and SPIGRAPES_RS03680

superpathway of histidine, purine, and pyrimidine biosynthesis
1. (S)-dihydroorotate:quinone oxidoreductase (rxn08335_c0), EC 1.3.3.1, 1.3.5.2
   S-Dihydroorotate + Ubiquinone-8 => Orotate + Ubiquinol-8  (cytosol)
   Genes: SPIGRAPES_RS14685 or SPIGRAPES_RS00635

pentose phosphate pathway (oxidative branch) I
1. D-glucose-6-phosphate:NADP+ 1-oxidoreductase (rxn00604_c0), EC 1.1.1.363, 1.1.1.49
   NADP + D-glucose-6-phosphate <=> NADPH + H+ + 6-phospho-D-glucono-1-5-lactone  (cytosol)
   Genes: SPIGRAPES_RS12370

Fatty acid activation
1. fatty-acid--CoA ligase (octadecenoate) (rxn09448_c0)
   ATP + CoA + octadecenoate <=> PPi + AMP + Octadecenoyl-CoA  (cytosol)
   Genes: SPIGRAPES_RS14985 and SPIGRAPES_RS05760 and SPIGRAPES_RS16130 and SPIGRAPES_RS16205 and SPIGRAPES_RS16220

Lipid A-core biosynthesis (E. coli K-12)
1. heptosyltransferase I (LPS core synthesis) (rxn08710_c0), EC 2.4.-.-
   3 H+ + kdo2-lipid a + ADP-L-glycero-D-manno-heptose => ADP + heptosyl-kdo2-lipidA  (cytosol)
2. heptosyltransferase II (LPS core synthesis) (rxn08711_c0), EC 2.-.-.-
   ADP-L-glycero-D-manno-heptose + heptosyl-kdo2-lipidA => ADP + heptosyl-heptosyl-kdo2-lipidA  (cytosol)

Lipids
1. b-ketoacyl synthetase (n-C14:0) (rxn05744_c0)
   12 NADPH + Acetyl-CoA + 17 H+ + 6 Malonyl-CoA => 5 H2O + 12 NADP + 7 CoA + 6 CO2 + Myristic acid  (cytosol)

D-arabinose degradation II
1. D-arabinose aldose-ketose-isomerase (rxn01152_c0), EC 5.3.1.3
   D-Ribulose => D-Arabinose  (cytosol)

D-Alanine metabolism
1. D-AlanineD-Alanine ligase (ADP-forming) (rxn00851_c0), EC 6.3.2.4
   ATP + 2 D-Alanine => ADP + Phosphate + H+ + Ala-Ala  (cytosol)

Threonine and Lysine Metabolism
1. diaminopimelate dehydrogenase (rxn10484_c0)
   NADPH + NH3 + 2 H+ + tetrahydrodipicolinate => NADP + meso-2,6-Diaminopimelate  (cytosol)

L-isoleucine degradation I
1. (S)-3-methyl-2-oxopentanoate:NAD+ 2-oxidoreductase (CoA-methylbutanoylating) (rxn02269_c0), EC 1.2.1.-, 1.2.1.25
   NAD + CoA + 3MOP => NADH + CO2 + 2-Methylbutyryl-CoA  (cytosol)

Toluene degradation
1. 4-Hydroxybenzaldehyde:NADP+ oxidoreductase (rxn00958_c0), EC 1.2.1.7
   H2O + NADP + p-Hydroxybenzaldehyde => NADPH + 2 H+ + 4-Hydroxybenzoate  (cytosol)

L-leucine degradation I
1. 4-methyl-2-oxopentanoate:NAD+ oxidoreductase (CoA-mehtylpropanoylating) (rxn01207_c0), EC 1.2.1.25
   NAD + CoA + 4MOP => NADH + CO2 + Isovaleryl-CoA  (cytosol)

Valine, leucine, and isoleucine metabolism
1. 3-isopropylmalate dehydrogenase (rxn13022_c0)
   NAD + 2-Isopropylmalate => NADH + CO2 + 4MOP  (cytosol)

L-lysine biosynthesis I
1. L-Aspartate-4-semialdehyde hydro-lyase (adding pyruvate and cyclizing) (rxn01644_c0), EC 4.2.1.52
   Pyruvate + L-Aspartate4-semialdehyde => 2 H2O + H+ + Dihydrodipicolinate  (cytosol)

Fatty Acid Degradation
1. Fatty acid oxidation (double bond on odd num. carbon), peroxisomal (rxn09467_c0)
   8 NADH + 9 Acetyl-CoA + 7 H2O2 + 9 H+ => 8 H2O + 8 NAD + 7 O2 + 8 CoA + Octadecenoyl-CoA  (cytosol)